Monoterpenoid biosynthesis in an organism or community that the file does not name
Subsystem of metacyc_16_0_correct_with_REVERSE (sthiele/pyasp), a genome-scale metabolic model of an organism or community that the file does not name. It holds 6 reactions.
The model file names no subsystems; reactions are grouped by the subsystem or pathway that their identifiers have in BiGG, VMH, KEGG or MetaCyc, so a group may be only a fragment of its pathway.

- (6E)-8-oxogeranial: C10H14O2 + 2 NADPH: C21H26N7O17P3 + 2 H+: H ⇌ (6E)-8-hydroxygeraniol: C10H18O2 + 2 NADP+: C21H25N7O17P3 in the CCO-CYTOSOL. 8-hydroxygeraniol:NADP+ oxidoreductase, no gene assigned.
- (-)-menthone: C10H18O + NADPH: C21H26N7O17P3 + H+: H + oxygen: O2 ⇌ (4R,7S)-7-isopropyl-4-methyloxepan-2-one: C10H18O2 + NADP+: C21H25N7O17P3 + H2O: H2O in the CCO-CYTOSOL. (-)-menthone,NADPH:oxygen oxidoreductase, no gene assigned.
- loganate: C16H23O10 + NADPH: C21H26N7O17P3 + H+: H + oxygen: O2 ⇌ NADP+: C21H25N7O17P3 + 2 H2O: H2O + secologanate: C16H21O10 in the CCO-CYTOSOL. loganate:oxygen oxidoreductase (ring cleaving), no gene assigned.
- secologanate: C16H21O10 + S-adenosyl-L-methionine: C15H23N6O5S ⇌ S-adenosyl-L-homocysteine: C14H20N6O5S + secologanin: C17H24O10 in the CCO-CYTOSOL. S-adenosyl-L-methionine:secologanate 11-O-methyltransferase, no gene assigned.
- geranyl diphosphate: C10H17O7P2 + H2O: H2O → (-)-alpha-terpineol: C10H18O + diphosphate: HO7P2 in the CCO-CYTOSOL. (-)-alpha-terpineol synthase, no gene assigned.
- geranyl diphosphate: C10H17O7P2 + H2O: H2O ⇌ (3S)-linalool: C10H18O + diphosphate: HO7P2 in the CCO-CYTOSOL. geranyl-diphosphate diphosphate-lyase [(3S)-linalool-forming], no gene assigned.